Transport of unknown mechanism in an organism or community that the file does not name
Subsystem of SRR9206141.asm1 (Gibbons-Lab/2021_microbiome_course_data), a genome-scale metabolic model of an organism or community that the file does not name. It holds 8 reactions and 1 gene.
The model file names no subsystems; reactions are grouped by the subsystem or pathway that their identifiers have in BiGG, VMH, KEGG or MetaCyc, so a group may be only a fragment of its pathway.

- Acetamide [extracellular space] => Acetamide [cytosol]. Acetamide transport, extracellular, no gene assigned.
- Biotin [cytosol] <=> Biotin [extracellular space]. Release of biotin across the basolatral membrane, no gene assigned.
- 2,3-Dihydroxybenzoate [cytosol] + H+ [cytosol] => 2,3-dihydroxybenzoate [extracellular space]. DH23t, no gene assigned.
- Hydroxylamine [extracellular space] => Hydroxylamine [cytosol]. HAMt, no gene assigned.
- Isobutanol [cytosol] => Isobutanol [extracellular space]. IBTOLt, no gene assigned.
- Isovalerate [cytosol] => Isovalerate [extracellular space]. IVALt, no gene assigned.
- Phosphate [cytosol] => Phosphate [extracellular space]. Inorganic phosphate exchange, diffusion, encoded by k141_8_45.
- Trimethylamine [extracellular space] <=> Trimethylamine [cytosol]. TMAMt, no gene assigned.